One subsystem of 1437008.3 (emmamglass/PATHGENN), a genome-scale metabolic model of Streptococcus pyogenes STAB1102: 3 reactions and 4 genes.
The model file names no subsystems; reactions are grouped by the subsystem or pathway that their identifiers have in BiGG, VMH, KEGG or MetaCyc, so a group may be only a fragment of its pathway.
Identifiers like orn:DV701_13055 are KEGG genes, often of other species, which seem to stand in for this genome's matching genes.

reaction | equation | compartment | EC | gene rule | PMID
Phosphoglycolate Phosphatase, Glyoxysomal | 2-Phosphoglycolate + H2O -> Glycolate + Phosphate | cytosol | 3.1.3.18 | orn:DV701_13055 | -
2-Keto-4-Hydroxyglutaric Aldolase | 4-Hydroxy-2-oxoglutarate <-> Glyoxalate + Pyruvate | cytosol | 4.1.3.16, 4.1.3.42 | soz:Spy49_0533 | -
Aminomethyltransferase | NAD + Glycine + Tetrahydrofolate <-> NADH + CO2 + NH3 + 5-10-Methylenetetrahydrofolate | cytosol | 1.4.4.2, 1.8.1.4, 2.1.2.10 | stg:MGAS15252_0782 or spz:M5005_Spy0931 | -

Genes: orn:DV701_13055, soz:Spy49_0533, stg:MGAS15252_0782, spz:M5005_Spy0931

Subsystem: Glyoxylate and dicarboxylate metabolism